Alternate Carbon Metabolism in Escherichia coli (genome 562.28411)
Subsystem of BiGGr 562_28411, a genome-scale metabolic model of Escherichia coli (genome 562.28411). It holds 208 reactions and 215 genes.
The model file names no subsystems; reactions are grouped by the subsystem or pathway that their identifiers have in BiGG, VMH, KEGG or MetaCyc, so a group may be only a fragment of its pathway.

- alpha-D-ribose 1-phosphate(2-) <-> D-ribofuranose 5-phosphate(2-) in the cytosol. phosphopentomutase (EC 5.4.2, 5.4.2.2, 5.4.2.7), encoded by EKDJFMME_04398.
- H2O + D-ribofuranose 5-phosphate(2-) -> phosphate + D-ribofuranose in the cytosol. ribose 5-phosphate phosphatase, encoded by EKDJFMME_00821 or EKDJFMME_02693 or EKDJFMME_00672 or EKDJFMME_02300 or EKDJFMME_03701.
- ATP(4-) + D-ribofuranose -> ADP(3-) + hydron + D-ribofuranose 5-phosphate(2-) in the cytosol. ribokinase (EC 2.7.1.15), encoded by EKDJFMME_03755.
- ADP(3-) + propanoyl phosphate(2-) <-> ATP(4-) + propionate in the cytosol. Propionate kinase (EC 2.7.2.15), encoded by EKDJFMME_03112.
- ATP(4-) + D-xylulose -> ADP(3-) + hydron + D-xylulose 5-phosphate(2-) in the cytosol. xylulokinase (EC 2.7.1.17), encoded by EKDJFMME_00060 or EKDJFMME_03564.
- ATP(4-) + alpha-D-galactose <-> ADP(3-) + alpha-D-galactose 1-phosphate(2-) + hydron in the cytosol. galactokinase (EC 2.7.1.6), encoded by EKDJFMME_00756.
- alpha-D-galactose 1-phosphate(2-) + UDP-alpha-D-glucose(2-) <-> D-glucopyranose 1-phosphate(2-) + UDP-alpha-D-galactose(2-) in the cytosol. UDPglucose--hexose-1-phosphate uridylyltransferase (EC 2.7.7.12), encoded by EKDJFMME_00757.
- D-glucopyranose 1-phosphate(2-) <-> D-glucopyranose 6-phosphate(2-) in the cytosol. phosphoglucomutase (EC 5.4.2.2, 5.4.2.5, 5.4.2.8), encoded by EKDJFMME_02693 or EKDJFMME_00686 or EKDJFMME_01319.
- D-glucopyranose 6-phosphate(2-) + UDP-alpha-D-glucose(2-) -> hydron + alpha,alpha-trehalose 6-phosphate(2-) + UDP(3-) in the cytosol. alpha,alpha-trehalose-phosphate synthase (UDP-forming) (EC 2.4.1.15), encoded by EKDJFMME_01902.
- trans-cinnamate + hydron + NADH(2-) + dioxygen -> (E)-3-[(5S,6R)-5,6-dihydroxycyclohexa-1,3-dienyl]acrylate + NAD(1-) in the cytosol. Cinnamate dioxygenase (EC 1.14.12.19), encoded by EKDJFMME_02553 and EKDJFMME_02549 and EKDJFMME_02551 and EKDJFMME_02550.
- (E)-3-[(5S,6R)-5,6-dihydroxycyclohexa-1,3-dienyl]acrylate + NAD(1-) -> trans-caffeate + hydron + NADH(2-) in the cytosol. 2,3-dihydroxycinnamate dehydrogenase (EC 1.3.1.87), encoded by EKDJFMME_02552.
- trans-caffeate + dioxygen -> hydron + 2-hydroxy-6-oxonona-2,4,7-trienedioate in the cytosol. 2,3-dihydroxycinnamate 1,2-dioxygenase (EC 1.13.11.16), encoded by EKDJFMME_00348.
- hydron + (S)-lactaldehyde + NADH(2-) <-> (S)-propane-1,2-diol + NAD(1-) in the cytosol. lacaldehyde reductase (S-propane-1,2-diol forming) (EC 1.1.1.77), encoded by EKDJFMME_02804.
- butanal + H2O + NAD(1-) -> butyrate + 2 hydron + NADH(2-) in the cytosol. aldehyde dehydrogenase (butanal, NAD), no gene assigned.
- acetyl-CoA(4-) + butyrate -> acetate + butyryl-CoA(4-) in the cytosol. Acetyl-CoA:butyrate-CoA transferase (EC 2.8.3.8), encoded by EKDJFMME_02226 and EKDJFMME_02225.
- D-glyceraldehyde + hydron + NADH(2-) <-> glycerol + NAD(1-) in the cytosol. alcohol dehydrogenase (glycerol) (EC 1.1.1.21, 1.1.1.72), encoded by EKDJFMME_01481 or EKDJFMME_01239.
- ATP(4-) + glycerol -> ADP(3-) + sn-glycerol 3-phosphate(2-) + hydron in the cytosol. glycerol kinase (EC 2.7.1.30), encoded by EKDJFMME_03929.
- sn-glycerol 3-phosphate(2-) + H2O -> glycerol + phosphate in the cytosol. glycerol-3-phosphatase (EC 3.1.3.2, 3.1.3.21), encoded by EKDJFMME_00821 or EKDJFMME_00672.
- glycerol + NAD(1-) -> dihydroxyacetone + hydron + NADH(2-) in the cytosol. Glycerol dehydrogenase (EC 1.1.1.6), encoded by EKDJFMME_03948.
- dihydroxyacetone + phosphonatoenolpyruvate -> glycerone phosphate(2-) + pyruvate in the cytosol. Dihydroxyacetone phosphotransferase (EC 2.7.1.121), encoded by EKDJFMME_01195 and EKDJFMME_01193 and EKDJFMME_02424 and EKDJFMME_02423 and EKDJFMME_01194.
- L-rhamnulose 1-phosphate(2-) <-> glycerone phosphate(2-) + (S)-lactaldehyde in the cytosol. Rhamnulose-1-phosphate aldolase (EC 4.1.2.19), encoded by EKDJFMME_03905.
- D-tagatofuranose 1,6-bisphosphate(4-) <-> glycerone phosphate(2-) + glyceraldehyde 3-phosphate(2-) in the cytosol. Tagatose-bisphosphate aldolase (EC 4.1.2.40), encoded by (EKDJFMME_03126 and EKDJFMME_03131) or (EKDJFMME_02097 and EKDJFMME_02098).
- sn-glycerol 3-phosphate(2-) + NADP(3-) <-> glycerone phosphate(2-) + hydron + NADPH(4-) in the cytosol. glycerol-3-phosphate dehydrogenase (NADP) (EC 1.1.1.94), encoded by EKDJFMME_03610.
- L-fuculose 1-phosphate(2-) <-> glycerone phosphate(2-) + (S)-lactaldehyde in the cytosol. L-fuculose 1-phosphate aldolase (EC 4.1.2.17), encoded by EKDJFMME_02743 or EKDJFMME_02805.
- glycerone phosphate(2-) + H2O -> dihydroxyacetone + phosphate in the cytosol. alkaline phosphatase (EC 3.1.3, 3.1.3.1, 3.1.3.2), encoded by EKDJFMME_02693.
- H2O + (S)-lactaldehyde + NAD(1-) -> 2 hydron + (S)-lactate + NADH(2-) in the cytosol. lactaldehyde dehydrogenase (EC 1.2.1.22), encoded by EKDJFMME_01417.
- NAD(1-) + D-glucitol 6-phosphate(2-) <-> beta-D-fructofuranose 6-phosphate(2-) + hydron + NADH(2-) in the cytosol. sorbitol-6-phosphate dehydrogenase (EC 1.1.1.140), encoded by EKDJFMME_02709.
- alpha-D-mannose 6-phosphate(2-) <-> beta-D-fructofuranose 6-phosphate(2-) in the cytosol. mannose-6-phosphate isomerase (EC 5.3.1.8), encoded by EKDJFMME_01615.
- D-mannitol 1-phosphate(2-) + NAD(1-) <-> beta-D-fructofuranose 6-phosphate(2-) + hydron + NADH(2-) in the cytosol. mannitol-1-phosphate 5-dehydrogenase (EC 1.1.1.17), encoded by EKDJFMME_03601.
- beta-D-fructofuranose 6-phosphate(2-) + H2O -> beta-D-fructofuranose + phosphate in the cytosol. D-fructose 6-phosphate phosphatase, encoded by EKDJFMME_00821 or EKDJFMME_03701 or EKDJFMME_02693 or EKDJFMME_02300 or EKDJFMME_03827.
- D-glucopyranose <-> beta-D-fructofuranose in the cytosol. xylose isomerase (EC 5.3.1.5), encoded by EKDJFMME_03565.
- ATP(4-) + beta-D-fructofuranose -> ADP(3-) + beta-D-fructofuranose 6-phosphate(2-) + hydron in the cytosol. hexokinase (D-fructose:ATP) (EC 2.7.1.1, 2.7.1.4), encoded by EKDJFMME_00394.
- D-psicose 6-phosphate(2-) <-> beta-D-fructofuranose 6-phosphate(2-) in the cytosol. Allulose 6-phosphate epimerase (EC 5.1.3, 5.1.3.-), encoded by EKDJFMME_04094.
- galactitol 1-phosphate(2-) + NAD(1-) <-> hydron + NADH(2-) + D-tagatopyranose 1-phosphate(2-) in the cytosol. Galactitol-1-phosphate dehydrogenase (EC 1.1.1.251, 1.1.1.), encoded by EKDJFMME_02092.
- D-mannonate + NAD(1-) <-> D-fructofuranuronate + hydron + NADH(2-) in the cytosol. Mannonate oxidoreductase (EC 1.1.1.57), encoded by EKDJFMME_01545.
- D-glucopyranuronate <-> D-fructofuranuronate in the cytosol. glucuronate isomerase (D-glucuronate) (EC 5.3.1.12), encoded by EKDJFMME_03091.
- D-altronate + NAD(1-) <-> hydron + NADH(2-) + D-tagaturonate in the cytosol. tagaturonate reductase (EC 1.1.1.58), encoded by EKDJFMME_01523.
- 2-dehydro-L-idonate + hydron + NADH(2-) -> L-idonate + NAD(1-) in the cytosol. 2-dehydro-L-gulonate reductase (NADH), encoded by EKDJFMME_03551.
- 5-dehydro-D-gluconate + hydron + NADH(2-) <-> L-idonate + NAD(1-) in the cytosol. L-idonate 5-dehydrogenase (EC 1.1.1.264, 1.1.1.366), encoded by EKDJFMME_04274.
- 3-(cis-5,6-dihydroxycyclohexa-1,3-dienyl)propanoate + NAD(1-) -> 3-(2,3-dihydroxyphenyl)propanoate + hydron + NADH(2-) in the cytosol. 2,3-dihydroxyphenylpropionate dehydrogenase (EC 1.3.1.87), encoded by EKDJFMME_02552.
- 3-(2,3-dihydroxyphenyl)propanoate + dioxygen -> hydron + 2-hydroxy-6-oxonona-2,4-dienedioate in the cytosol. 2,3-dihydroxypheylpropionate 1,2-dioxygenase (EC 1.13.11.16), encoded by EKDJFMME_00348.
- 2,5-didehydro-D-gluconate + hydron + NADPH(4-) -> 5-dehydro-D-gluconate + NADP(3-) in the cytosol. 2,5-diketo-D-gluconate reductase (NADPH) (EC 1.1.1, 1.1.1.215), encoded by EKDJFMME_03551.
- 5-dehydro-D-gluconate + hydron + NADPH(4-) -> L-idonate + NADP(3-) in the cytosol. L-indonate 5-dehydrogenase (NADP) (EC 1.1.1.264), encoded by EKDJFMME_04274.
- acetaldehyde + H2O + NADP(3-) -> acetate + 2 hydron + NADPH(4-) in the cytosol. aldehyde dehydrogenase (acetaldehyde, NADP) (EC 1.2.1.-, 1.2.1.4, 1.2.1.5), encoded by EKDJFMME_03589 or EKDJFMME_03012 or EKDJFMME_03006 or EKDJFMME_00491 or EKDJFMME_04276.
- 2-dehydro-L-idonate + hydron + NADPH(4-) -> L-idonate + NADP(3-) in the cytosol. 2-dehydro-L-gulonate reductase (NADPH), encoded by EKDJFMME_03551.
- gamma-glutamyl-gamma-aminobutyraldehyde + H2O + NADP(3-) <-> 4-(L-gamma-glutamylamino)butanoate + 2 hydron + NADPH(4-) in the cytosol. gamma-glutamyl-gamma aminobutyric acid dehydrogenase (EC 1.2.1.-), encoded by EKDJFMME_01302.
- 4-(L-gamma-glutamylamino)butanoate + H2O -> gamma-aminobutyric acid + L-glutamate(1-) in the cytosol. gamma-glutamyl-gamma-aminobutyric acid hydrolase (EC 3.5.1.94), encoded by EKDJFMME_01300.
- ATP(4-) + L-glutamate(1-) + 1,4-butanediammonium -> ADP(3-) + gamma-L-glutamylputrescinium(1+) + hydron + phosphate in the cytosol. gamma glutamyl putrescine synthase (EC 6.3.1.11), encoded by EKDJFMME_01299.
- gamma-L-glutamylputrescinium(1+) + H2O + dioxygen -> gamma-glutamyl-gamma-aminobutyraldehyde + hydrogen peroxide + ammonium in the cytosol. gamma glutamyl putrescine oxidase, encoded by EKDJFMME_01303.
- hydron + 3-hydroxypyruvate + NADPH(4-) -> D-glycerate + NADP(3-) in the cytosol. Hydroxypyruvate reductase (NADPH) (EC 1.1.1, 1.1.1.79, 1.1.1.81), encoded by EKDJFMME_01032 or EKDJFMME_03551.
- H2O + NADP(3-) + propanal -> 2 hydron + NADPH(4-) + propionate in the cytosol. aldehyde dehydrogenase (propanal, NADP), encoded by EKDJFMME_03589 or EKDJFMME_04276 or EKDJFMME_03012.
- 3-dehydro-L-gulonate 6-phosphate + hydron -> CO2 + L-xylulose 5-phosphate(2-) in the cytosol. 3-keto-L-gulonate 6-phosphate decarboxylase (EC 4.1.1.85), encoded by EKDJFMME_04208 or EKDJFMME_03581.
- L-xylulose 5-phosphate(2-) -> L-ribulose 5-phosphate(2-) in the cytosol. L-xylulose 5-phosphate 3-epimerase (EC 5.-.-.-, 5.1.3.22), encoded by EKDJFMME_04209 or EKDJFMME_03582.
- L-ribulose 5-phosphate(2-) <-> D-xylulose 5-phosphate(2-) in the cytosol. L-ribulose-phosphate 4-epimerase (EC 5.1.3.4), encoded by EKDJFMME_00058 or EKDJFMME_04210 or EKDJFMME_03583.
- 2,3-diketogulonate + hydron + NADH(2-) -> 3-dehydro-L-gulonate + NAD(1-) in the cytosol. 2,3 dioxo-L-gulonate reductase (EC 1.1.1.130), encoded by EKDJFMME_03575.
- 3-dehydro-L-gulonate + ATP(4-) -> 3-dehydro-L-gulonate 6-phosphate + ADP(3-) + hydron in the cytosol. 3-keto-L-gulonate kinase (EC 2.7.1.53), encoded by EKDJFMME_03580.
- 2,5-didehydro-D-gluconate + hydron + NADPH(4-) -> 2-dehydro-L-idonate + NADP(3-) in the cytosol. 2,5-diketo-D-gluconate reductase, encoded by EKDJFMME_03013 or EKDJFMME_00202.
- 2-dehydro-L-idonate + hydron + NADH(2-) -> D-gluconate + NAD(1-) in the cytosol. 2-Dehydro-L-gulonate reductase to gluconate (NADH), encoded by EKDJFMME_03551.
- D-gluconate + NAD(1-) <-> 5-dehydro-D-gluconate + hydron + NADH(2-) in the cytosol. 5-keto-D-gluconate 5-reductase, encoded by EKDJFMME_02848 or EKDJFMME_04273.
- 5-dehydro-D-gluconate + hydron + NADPH(4-) -> D-gluconate + NADP(3-) in the cytosol. 5-dehydro-D-gluconate reductase (EC 1.1.1, 1.1.1.69), encoded by EKDJFMME_04273.
- 2-oxepin-2(3H)-ylideneacetyl-CoA(4-) + 2 H2O + NADP(3-) -> 3-oxo-5,6-dehydrosuberyl-CoA(5-) + 2 hydron + NADPH(4-) in the cytosol. oxepin-CoA hydrolase/ 3-oxo-5,6-dehydrosuberyl-CoA semialdehyde dehydrogenase (NADP+), encoded by EKDJFMME_01389.
- 3-oxo-5,6-dehydrosuberyl-CoA(5-) + coenzyme A(4-) -> 2,3-didehydroadipoyl-CoA(5-) + acetyl-CoA(4-) in the cytosol. 3-oxo-5,6-dehydrosuberyl-CoA thiolase (EC 2.3.1.223), encoded by EKDJFMME_01399 and EKDJFMME_01396.
- 2,3-didehydroadipoyl-CoA(5-) + H2O <-> (3S)-hydroxyadipyl-CoA(5-) in the cytosol. 2,3-dehydroadipyl-CoA hydratase (EC 4.2.1.17), encoded by EKDJFMME_01395.
- (3S)-hydroxyadipyl-CoA(5-) + NAD(1-) <-> hydron + NADH(2-) + 3-oxoadipyl-CoA(5-) in the cytosol. 3-hydroxyadipyl-CoA dehydrogenase (NAD+) (EC 1.1.1.157, 1.1.1.35), encoded by EKDJFMME_01397.
- 3-(3-hydroxyphenyl)propanoate + hydron + NADH(2-) + dioxygen -> 3-(2,3-dihydroxyphenyl)propanoate + H2O + NAD(1-) in the cytosol. 3-(3-hydroxy-phenyl)propionate hydroxylase (EC 1.14.13.127), encoded by EKDJFMME_00347.
- NAD(1-) + (-)-ureidoglycolate -> hydron + NADH(2-) + oxalurate in the cytosol. ureidoglycolate dehydrogenase (EC 1.1.1.154, 1.1.1.350), encoded by EKDJFMME_00513.
- hydron + 3-hydroxypyruvate + NADH(2-) -> D-glycerate + NAD(1-) in the cytosol. Hydroxypyruvate reductase (NADH) (EC 1.1.1.26, 1.1.1.29, 1.1.1.81), encoded by EKDJFMME_01032 or EKDJFMME_03551.
- (R)-malate(2-) + NAD(1-) -> CO2 + NADH(2-) + pyruvate in the cytosol. malate decarboxylating oxidoreductase (decarboxylating) (EC 1.1.1.83), encoded by EKDJFMME_01805.
- hydron + NADH(2-) + dioxygen + 3-phenylpropionate -> 3-(cis-5,6-dihydroxycyclohexa-1,3-dienyl)propanoate + NAD(1-) in the cytosol. Phenylpropanoate Dioxygenase (EC 1.14.12.19), encoded by EKDJFMME_02553 and EKDJFMME_02549 and EKDJFMME_02551 and EKDJFMME_02550.
- L-galactonate + NAD(1-) -> hydron + NADH(2-) + D-tagaturonate in the cytosol. L-galactonate oxidoreductase (EC 1.1.1.), encoded by EKDJFMME_04371.
- trans-3-coumarate + hydron + NADH(2-) + dioxygen -> trans-caffeate + H2O + NAD(1-) in the cytosol. 3-hydroxycinnamate hydroxylase (EC 1.14.13.127), encoded by EKDJFMME_00347.
- H2O + NAD(1-) + phenylacetaldehyde <-> 2 hydron + NADH(2-) + phenylacetate in the cytosol. aldehyde dehydrogenase (phenylacetaldehyde, NAD) (EC 1.2.1.39, 1.2.1.5), encoded by EKDJFMME_01387.
- hydron + (R)-lactaldehyde + NADPH(4-) -> (R)-propane-1,2-diol + NADP(3-) in the cytosol. Propane-1,2-diol:NADP+ 1-oxidoreductase (EC 1.1.1), encoded by EKDJFMME_00325.
- 3-hydroxypropanal + hydron + NADPH(4-) <-> propane-1,3-diol + NADP(3-) in the cytosol. 1,3-propanediol dehydrogenase, encoded by EKDJFMME_03012.
- NADP(3-) + propionyl-CoA(4-) <-> hydron + NADPH(4-) + acryloyl-CoA(4-) in the cytosol. acrylyl-CoA reductase (EC 1.3.1.-, 1.3.1.84), encoded by EKDJFMME_03247.
- hydron + (S)-methylmalonyl-CoA(5-) -> CO2 + propionyl-CoA(4-) in the cytosol. Methylmalonyl-CoA decarboxylase (EC 4.1.1.41, 4.1.1.9), encoded by EKDJFMME_02924.
- propionyl-CoA(4-) + succinate(2-) -> propionate + succinyl-CoA(5-) in the cytosol. Propanoyl-CoA: succinate CoA-transferase (EC 2.8.3.1), encoded by EKDJFMME_02925.
- ATP(4-) + coenzyme A(4-) + propionate -> ADP(3-) + phosphate + propionyl-CoA(4-) in the cytosol. acetate-CoA ligase (ADP-forming) (EC 6.2.1.13), encoded by EKDJFMME_04076 or EKDJFMME_00335.
- phosphate + propionyl-CoA(4-) -> coenzyme A(4-) + propanoyl phosphate(2-) in the cytosol. Phosphate acetyltransferase (EC 2.3.1.222, 2.3.1.8), encoded by EKDJFMME_02304.
- ATP(4-) + coenzyme A(4-) + phenylacetate -> adenosine 5'-monophosphate(2-) + phenylacetyl-CoA(4-) + diphosphate(3-) in the cytosol. phenylacetate-CoA ligase (EC 6.2.1.30), encoded by EKDJFMME_01400.
- H2O + phenylacetyl-CoA(4-) -> coenzyme A(4-) + hydron + phenylacetate in the cytosol. phenylacetyl-CoA thioesterase, encoded by EKDJFMME_01398.
- acetyl-CoA(4-) + maltose <-> 1-O-acetylmaltose + coenzyme A(4-) in the cytosol. maltose O-acetyltransferase (EC 2.3.1.79), encoded by EKDJFMME_00457.
- acetyl-CoA(4-) + D-glucopyranose <-> 6-O-acetyl-beta-D-glucose + coenzyme A(4-) in the cytosol. D-glucose O-acetyltransferase (EC 2.3.1.79), encoded by EKDJFMME_00457.
- 2-oxobutanoate + coenzyme A(4-) -> formate + propionyl-CoA(4-) in the cytosol. 2-Oxobutanoate formate lyase (EC 2.3.1, 2.3.1.54), encoded by (EKDJFMME_00901 and EKDJFMME_00902 and EKDJFMME_02590) or (EKDJFMME_00901 and EKDJFMME_00902) or (EKDJFMME_00901 and EKDJFMME_03111).
- formyl-CoA(4-) + oxalate(2-) <-> formate + oxalyl-CoA(5-) in the cytosol. Formyl-CoA Transferase (EC 2.8.3.16), encoded by EKDJFMME_02381.
- hydron + oxalyl-CoA(5-) -> CO2 + formyl-CoA(4-) in the cytosol. Oxalyl-CoA decarboxylase (EC 4.1.1.8), encoded by EKDJFMME_02380.
- H2O + oxaloacetate(2-) + propionyl-CoA(4-) -> 2-methylcitrate(3-) + coenzyme A(4-) + hydron in the cytosol. 2-methylcitrate synthase (EC 2.3.3.5), encoded by EKDJFMME_00333.
- 2-methylcitrate(3-) -> (Z)-but-2-ene-1,2,3-tricarboxylate + H2O in the cytosol. 2-methylcitrate dehydratase (EC 4.2.1.79), encoded by EKDJFMME_00334.
- (Z)-but-2-ene-1,2,3-tricarboxylate + H2O <-> (2S,3R)-3-hydroxybutane-1,2,3-tricarboxylate in the cytosol. 2-methylisocitrate dehydratase (EC 4.2.1.99), encoded by EKDJFMME_00112.
- (2S,3R)-3-hydroxybutane-1,2,3-tricarboxylate <-> pyruvate + succinate(2-) in the cytosol. methylisocitrate lyase (EC 4.1.3.30), encoded by EKDJFMME_00331.
- 6-phosphonato-2-dehydro-3-deoxy-D-galactate(3-) <-> glyceraldehyde 3-phosphate(2-) + pyruvate in the cytosol. 2-dehydro-3-deoxy-6-phosphogalactonate aldolase (EC 4.1.2.21, 4.1.2.55), encoded by EKDJFMME_03697.
- glyceraldehyde 3-phosphate(2-) + H2O -> D-glyceraldehyde + phosphate in the cytosol. Glyceraldehyde-3-phosphate phosphatase, encoded by EKDJFMME_01733.
- 2-dehydro-3-deoxy-D-arabinonate <-> (Z)-1,2-ethenediol + pyruvate in the cytosol. 2-dehydro-3-deoxy-D-arabinonate Aldolase, encoded by EKDJFMME_04307 or EKDJFMME_00270.
- 2-dehydro-3-deoxy-L-rhamnonate <-> (S)-lactaldehyde + pyruvate in the cytosol. 2-keto-3-deoxy-L-rhamnonate aldolase, encoded by EKDJFMME_02250.
- hydron + (S)-lactaldehyde + NADPH(4-) -> (S)-propane-1,2-diol + NADP(3-) in the cytosol. lacaldehyde reductase (S-propane-1,2-diol forming), encoded by EKDJFMME_00325.
- 2,5-didehydro-D-gluconate + hydron + NADH(2-) -> 5-dehydro-D-gluconate + NAD(1-) in the cytosol. 2,5-diketo-D-gluconate reductase (NADH), encoded by EKDJFMME_03551.
- Cholate c + NAD(1-) -> 3alpha,12alpha-dihydroxy-7-oxo-5beta-cholanate + hydron + NADH(2-) in the cytosol. 7-?-hydroxysteroid dehydrogenase, encoded by EKDJFMME_01622.
- 2-dehydro-L-idonate + hydron + NADPH(4-) -> D-gluconate + NADP(3-) in the cytosol. 2-Dehydro-L-gulonate reductase to gluconate (NADPH), encoded by EKDJFMME_03551.
- curcumin + hydron + NADPH(4-) -> dihydrocurcumin + NADP(3-) in the cytosol. NADPH-dependent curcumin reductase, encoded by EKDJFMME_01452.
- dihydrocurcumin + hydron + NADPH(4-) -> NADP(3-) + tetrahydrocurcumin in the cytosol. NADPH-dependent dihydrocurcumin reductase, encoded by EKDJFMME_01452.
- hydron + NADH(2-) + 3-sulfolactaldehyde(1-) -> 3-sulfopropanediol(1-) + NAD(1-) in the cytosol. 3-sulfolactaldehyde reductase, encoded by EKDJFMME_03882.
- 3-hydroxypropanal + H2O + NAD(1-) -> 3-hydroxypropionate + 2 hydron + NADH(2-) in the cytosol. 3-Hydroxypropanal Dehydrogenase, encoded by EKDJFMME_01302.
- myo-inositol + dioxygen <-> D-glucopyranuronate + H2O + hydron in the cytosol. myo-Inositol:oxygen oxidoreductase (EC 1.13.99.1), encoded by EKDJFMME_03483.
- hydron + NADPH(4-) + dioxygen + phenylacetyl-CoA(4-) -> H2O + NADP(3-) + 2-(1,2-epoxy-1,2-dihydrophenyl)acetyl-CoA(4-) in the cytosol. ring 1,2-phenylacetyl-CoA epoxidase (NADPH), encoded by EKDJFMME_01393 and EKDJFMME_01390 and EKDJFMME_01394 and EKDJFMME_01391 and EKDJFMME_01392.
- 2-(1,2-epoxy-1,2-dihydrophenyl)acetyl-CoA(4-) <-> 2-oxepin-2(3H)-ylideneacetyl-CoA(4-) in the cytosol. ring 1,2-epoxyphenylacetyl-CoA isomerase (oxepin-CoA forming), encoded by EKDJFMME_01396.
- succinyl-CoA(5-) -> (S)-methylmalonyl-CoA(5-) in the cytosol. Methylmalonyl-CoA mutase, encoded by EKDJFMME_02922.
- aldehydo-D-galacturonate <-> D-tagaturonate in the cytosol. glucuronate isomerase (D-galacturonate) (EC 5.3.1.12), encoded by EKDJFMME_03091.
- acetoacetate + acetyl-CoA(4-) -> acetoacetyl-CoA(4-) + acetate in the cytosol. acetyl-CoA:acetoacetyl-CoA transferase (EC 2.8.3.8, 2.8.3.9), encoded by (EKDJFMME_02226 and EKDJFMME_02225) or EKDJFMME_01699.
- acetyl-CoA(4-) + hexanoate -> acetate + hexanoyl-CoA(4-) in the cytosol. Acetyl-CoA:hexanoate-CoA transferase (EC 2.8.3.8), encoded by EKDJFMME_02226 and EKDJFMME_02225.
- H2O + 2-hydroxy-6-oxonona-2,4-dienedioate -> hydron + 2-oxopent-4-enoate + succinate(2-) in the cytosol. 2-hydroxy-6-ketonona-2,4-dienedioic acid hydrolase (EC 3.7.1.14), encoded by EKDJFMME_00349.
- H2O + 2-oxopent-4-enoate -> (S)-4-hydroxy-2-oxopentanoate in the cytosol. 2-oxopent-4-enoate hydratase (EC 4.2.1.80), encoded by EKDJFMME_00350.
- (S)-4-hydroxy-2-oxopentanoate -> acetaldehyde + pyruvate in the cytosol. 4-hydroxy-2-oxopentanoate aldolase (EC 4.1.2, 4.1.2.n4, 4.1.3.39), encoded by EKDJFMME_00352.
- H2O + 2-hydroxy-6-oxonona-2,4,7-trienedioate -> fumarate(2-) + hydron + 2-oxopent-4-enoate in the cytosol. 2-hydroxy-6-ketononotrienedioate hydrolase (EC 3.7.1.14), encoded by EKDJFMME_00349.
- H2O + alpha,alpha-trehalose 6-phosphate(2-) -> D-glucopyranose 6-phosphate(2-) + D-glucopyranose in the cytosol. trehalose-6-phosphate hydrolase (EC 3.2.1.122, 3.2.1.93), encoded by EKDJFMME_04249.
- fructoselysine 6-phosphate(1-) + H2O <-> D-glucopyranose 6-phosphate(2-) + L-lysinium(1+) in the cytosol. Fructoselysine phosphate deglycase, encoded by EKDJFMME_03367.
- H2O + alpha,alpha-trehalose 6-phosphate(2-) -> phosphate + alpha,alpha-trehalose in the cytosol. trehalose-phosphatase (EC 3.1.3.12), encoded by EKDJFMME_01903.
- H2O + alpha,alpha-trehalose -> 2 D-glucopyranose in the cytosol. alpha,alpha-trehalase (EC 3.2.1.28), encoded by EKDJFMME_03516.
- UDP-alpha-D-glucose(2-) <-> UDP-alpha-D-galactose(2-) in the cytosol. UDPglucose 4-epimerase (EC 5.1.3.2), encoded by EKDJFMME_00758.
- ATP(4-) + D-mannopyranose -> ADP(3-) + hydron + alpha-D-mannose 6-phosphate(2-) in the cytosol. hexokinase (D-mannose:ATP) (EC 2.7.1.1, 2.7.1.7), no gene assigned.
- alpha-D-mannose 1-phosphate(2-) <-> alpha-D-mannose 6-phosphate(2-) in the cytosol. phosphomannomutase (EC 5.4.2.8), encoded by EKDJFMME_02050.
- H2O + alpha-D-mannose 6-phosphate(2-) -> D-mannopyranose + phosphate in the cytosol. mannose 6-phosphate phosphatase, encoded by EKDJFMME_00821 or EKDJFMME_01733 or EKDJFMME_03701 or EKDJFMME_03827.
- ATP(4-) + L-ribulose -> ADP(3-) + hydron + L-ribulose 5-phosphate(2-) in the cytosol. L-ribulokinase (L-ribulose) (EC 2.7.1.16), encoded by EKDJFMME_00060.
- 2-dehydro-3-deoxy-D-gluconate + ATP(4-) -> 2-dehydro-3-deoxy-6-phosphonato-D-gluconate(3-) + ADP(3-) + hydron in the cytosol. 2-dehydro-3-deoxygluconokinase (EC 2.7.1.178, 2.7.1.45), encoded by EKDJFMME_03523.
- ATP(4-) + beta-D-fructofuranose 1-phosphate(2-) -> ADP(3-) + beta-D-fructofuranose 1,6-bisphosphate(4-) + hydron in the cytosol. fructose-1-phosphate kinase (EC 2.7.1.56), encoded by EKDJFMME_02171.
- ATP(4-) + L-fuculose -> ADP(3-) + L-fuculose 1-phosphate(2-) + hydron in the cytosol. L-fuculokinase (EC 2.7.1.51), encoded by EKDJFMME_02808.
- N-acetyl-D-mannosamine + ATP(4-) -> N-acetyl-D-mannopyranosamine 6-phosphate(2-) + ADP(3-) + hydron in the cytosol. N-acetyl-D-mannosamine kinase (EC 2.7.1.60), encoded by EKDJFMME_03217.
- N-acetyl-D-mannopyranosamine 6-phosphate(2-) <-> N-acetyl-D-glucosamine 6-phosphate(2-) in the cytosol. N-acetylmannosamine 6-phosphate epimerase (EC 5.1.3.9), encoded by EKDJFMME_03218.
- N-acetyl-D-glucosamine 6-phosphate(2-) + H2O -> acetate + alpha-D-glucosamine 6-phosphate(1-) in the cytosol. N-acetylglucosamine-6-phosphate deacetylase (EC 3.5.1.25), encoded by EKDJFMME_00674.
- alpha-D-glucosamine 6-phosphate(1-) + H2O -> beta-D-fructofuranose 6-phosphate(2-) + ammonium in the cytosol. glucosamine-6-phosphate deaminase (EC 3.5.99.6), encoded by EKDJFMME_00675.
- 2-dehydro-3-deoxy-D-galactonate + ATP(4-) -> 6-phosphonato-2-dehydro-3-deoxy-D-galactate(3-) + ADP(3-) + hydron in the cytosol. 2-dehydro-3-deoxygalactonokinase (EC 2.7.1.178, 2.7.1.58), encoded by EKDJFMME_03698.
- ATP(4-) + fructosyllysine(1+) -> ADP(3-) + fructoselysine 6-phosphate(1-) + hydron in the cytosol. Fructoselysine Kinase, encoded by EKDJFMME_03369.
- ATP(4-) + alpha-D-ribose 1-phosphate(2-) -> ADP(3-) + hydron + alpha-D-ribose 1,5-bisphosphate(4-) in the cytosol. ribose 1-phosphokinase, no gene assigned.
- ATP(4-) + alpha-D-ribose 1,5-bisphosphate(4-) -> ADP(3-) + 5-O-phosphonato-alpha-D-ribofuranosyl diphosphate(5-) in the cytosol. ribose-1,5-bisphosphokinase (EC 2.7.4.23), encoded by EKDJFMME_04103.
- aldehydo-D-allose + ATP(4-) -> ADP(3-) + D-allose 6-phosphate(2-) + hydron in the cytosol. Allose kinase (EC 2.7.1.55), encoded by EKDJFMME_04093.
- D-allose 6-phosphate(2-) <-> D-psicose 6-phosphate(2-) in the cytosol. Allose 6-phosphate isomerase (EC 5.3.1.6), encoded by EKDJFMME_04099.
- ATP(4-) + L-rhamnulose -> ADP(3-) + hydron + L-rhamnulose 1-phosphate(2-) in the cytosol. rhamnulokinase (EC 2.7.1.5), encoded by EKDJFMME_03907.
- ATP(4-) + L-xylulose -> ADP(3-) + hydron + L-xylulose 5-phosphate(2-) in the cytosol. L-xylulokinase (EC 2.7.1.53), encoded by EKDJFMME_00060 or EKDJFMME_03580.
- ATP(4-) + 6-deoxy-6-sulfo-D-fructofuranose(1-) -> ADP(3-) + hydron + 6-deoxy-6-sulfo-D-fructofuranose 1-phosphate(3-) in the cytosol. 6-deoxy-6-sulfofructose kinase, encoded by EKDJFMME_03883.
- 6-deoxy-6-sulfo-D-fructofuranose 1-phosphate(3-) -> glycerone phosphate(2-) + 3-sulfolactaldehyde(1-) in the cytosol. 6-deoxy-6-sulfofructose-1-phosphate aldolase, encoded by EKDJFMME_03881.
- ATP(4-) + methylphosphonate(1-) -> adenine + alpha-D-ribose 1-methylphosphonate 5-triphosphate(5-) in the cytosol. ?-D-ribose 1-methylphosphonate 5-triphosphate synthase, encoded by EKDJFMME_04105 and EKDJFMME_04109 and EKDJFMME_04108 and EKDJFMME_04110.
- H2O + alpha-D-ribose 1-methylphosphonate 5-triphosphate(5-) -> hydron + diphosphate(3-) + alpha-D-ribose 1-methylphosphonate 5-phosphate(3-) in the cytosol. RPnTP hydrolase, encoded by EKDJFMME_04104.
- alpha-D-ribose 1-methylphosphonate 5-phosphate(3-) -> methane + 5-phosphonato-alpha-D-ribose cyclic-1,2-phosphate(3-) in the cytosol. carbon-phosphorous lyase, encoded by EKDJFMME_04107.
- H2O + 5-phosphonato-alpha-D-ribose cyclic-1,2-phosphate(3-) -> hydron + alpha-D-ribose 1,5-bisphosphate(4-) in the cytosol. 5-phospho-?-D-ribosyl 1,2-cyclic phosphate phosphodiesterase, encoded by EKDJFMME_04101.
- D-ribulose 5-phosphate(2-) <-> aldehydo-D-arabinose 5-phosphate(2-) in the cytosol. arabinose-5-phosphate isomerase (EC 5.3.1.13), encoded by EKDJFMME_03191 or EKDJFMME_02712.
- L-rhamnopyranose <-> L-rhamnulose in the cytosol. L-rhamnose isomerase (EC 5.3.1.14), encoded by EKDJFMME_03906.
- L-tartrate(2-) -> H2O + oxaloacetate(2-) in the cytosol. L(+)-tartrate dehydratase (EC 4.2.1.32), encoded by EKDJFMME_03061 and EKDJFMME_03060.
- D-mannonate -> 2-dehydro-3-deoxy-D-gluconate + H2O in the cytosol. D-mannonate hydrolyase (EC 4.2.1.8), encoded by EKDJFMME_04333.
- D-altronate -> 2-dehydro-3-deoxy-D-gluconate + H2O in the cytosol. altronate hydrolase (EC 4.2.1.7), encoded by EKDJFMME_03090.
- H2O + lactose -> alpha-D-galactose + D-glucopyranose in the cytosol. b-galactosidase (EC 3.2.1.108, 3.2.1.23), encoded by EKDJFMME_00344.
- D-xylopyranose <-> D-xylulose in the cytosol. xylose isomerase (EC 5.3.1.5), encoded by EKDJFMME_03565.
- 2-phosphonatoglycolate(3-) + H2O -> glycolate + phosphate in the cytosol. Phosphoglycolate phosphatase (EC 3.1.3.18), encoded by EKDJFMME_03380.
- glycolate + ubiquinone-8 -> glyoxylate + ubiquinol-8 in the cytosol. Glycolate oxidase, encoded by EKDJFMME_02981 and EKDJFMME_02980 and EKDJFMME_02979.
- glycolate + menaquinone-8 -> glyoxylate + menaquinol-8 in the cytosol. Glycolate oxidase, encoded by EKDJFMME_02981 and EKDJFMME_02980 and EKDJFMME_02979.
- 2-demethylmenaquinone-8 + glycolate -> 2-demethylmenaquinol-8 + glyoxylate in the cytosol. Glycolate oxidase, encoded by EKDJFMME_02981 and EKDJFMME_02980 and EKDJFMME_02979.
- adenosine + H2O -> adenine + D-ribofuranose in the cytosol. adenosine hydrolase (EC 3.2.2.1, 3.2.2.7, 3.2.2.8), encoded by EKDJFMME_00027.
- aldehydo-L-arabinose <-> L-ribulose in the cytosol. L-arabinose isomerase (EC 5.3.1.4, 5.3.1.5), encoded by EKDJFMME_00059.
- alpha-L-fucose <-> L-fuculose in the cytosol. L-fucose isomerase (EC 5.3.1.3), encoded by EKDJFMME_02807.
- H2O + 2-O-(6-phospho-alpha-D-mannosyl)-D-glycerate -> D-glycerate + alpha-D-mannose 6-phosphate(2-) in the cytosol. 2-O-alpha-mannosyl-6-phosphate-D-glycerate hydrolase (EC 3.2.1.170), encoded by EKDJFMME_00730.
- N-acetyl-beta-muramate 6-phosphate + H2O -> N-acetyl-D-glucosamine 6-phosphate(2-) + (R)-lactate in the cytosol. N-acetylmuramate 6-phosphate hydrolase (EC 4.2.1.126), encoded by EKDJFMME_02436.
- cytidine + H2O -> cytosine + D-ribofuranose in the cytosol. Cytidine hydrolase (EC 3.2.2.3, 3.2.2.8), encoded by EKDJFMME_02165 or EKDJFMME_00652 or EKDJFMME_00027.
- 2-oxoglutarate(2-) + dioxygen + taurine -> ammonioacetaldehyde + CO2 + hydron + sulfite + succinate(2-) in the cytosol. Taurine dioxygenase (EC 1.14.11.17), encoded by EKDJFMME_00368.
- 2-deoxy-alpha-D-ribose 1-phosphate(2-) <-> 2-deoxy-D-ribofuranose 5-phosphate(2-) in the cytosol. phosphopentomutase 2 (deoxyribose) (EC 5.4.2.7), encoded by EKDJFMME_04398.
- 2-deoxy-D-ribofuranose 5-phosphate(2-) -> acetaldehyde + glyceraldehyde 3-phosphate(2-) in the cytosol. deoxyribose-phosphate aldolase (EC 4.1.2.4), encoded by EKDJFMME_04396.
- N-acetyl-beta-neuraminate -> N-acetyl-D-mannosamine + pyruvate in the cytosol. N-Acetylneuraminate lyase (EC 4.1.3.3), encoded by EKDJFMME_03220.
- D-glucarate(2-) -> 5-dehydro-4-deoxy-D-glucarate(2-) + H2O in the cytosol. glucarate dehydratase (EC 4.2.1.40), encoded by EKDJFMME_02793 or EKDJFMME_02792.
- 5-dehydro-4-deoxy-D-glucarate(2-) -> 2-hydroxy-3-oxopropanoate + pyruvate in the cytosol. 5-dehydro-4-deoxyglucarate aldolase (EC 4.1.2.20), encoded by EKDJFMME_03120.
- 3-hydroxypyruvate <-> 2-hydroxy-3-oxopropanoate in the cytosol. hydroxypyruvate isomerase (EC 5.3.1.22), encoded by EKDJFMME_00505.
- arbutin 6-phosphate(2-) + H2O -> D-glucopyranose 6-phosphate(2-) + hydroquinone in the cytosol. Arbutin 6-phosphate glucohydrolase (EC 3.2.1.86), encoded by EKDJFMME_02907 or EKDJFMME_03724 or EKDJFMME_02720.
- 6 H2O + myo-inositol hexakisphosphate(12-) -> myo-inositol + 6 phosphate in the periplasm. Phytase (periplasm), encoded by EKDJFMME_00980.
- H2O + alpha,alpha-trehalose -> 2 D-glucopyranose in the periplasm. alpha,alpha-trehalase (periplasm) (EC 3.2.1.28), encoded by EKDJFMME_01192.
- L-lyxopyranose -> L-xylulose in the cytosol. Lyxose isomerase (EC 5.3.1.-), encoded by EKDJFMME_03906.
- beta-D-galactose -> alpha-D-galactose in the periplasm. aldose-1-epimerase (EC 5.1.3.3), encoded by EKDJFMME_00755.
- H2O + UDP-alpha-D-galactose(2-) -> alpha-D-galactose 1-phosphate(2-) + 2 hydron + uridine 5'-monophosphate(2-) in the periplasm. UDPgalactose pyrophosphohydrolase (EC 3.6.1.45), encoded by EKDJFMME_00478.
- alpha-D-galactose 1-phosphate(2-) + H2O -> alpha-D-galactose + phosphate in the periplasm. D-galactose 1-phosphatase (EC 3.1.3.94), encoded by EKDJFMME_01002.
- H2O + UDP-N-acetyl-alpha-D-glucosamine(2-) -> N-acetyl-alpha-D-glucosamine 1-phosphate(2-) + 2 hydron + uridine 5'-monophosphate(2-) in the periplasm. UDP-N-acetyl-D-glucosamine pyrophosphohydrolase (periplasm) (EC 3.6.1.45), encoded by EKDJFMME_00478.
- N-acetyl-alpha-D-glucosamine 1-phosphate(2-) + H2O -> N-acetyl-D-glucosamine + phosphate in the periplasm. N-acetyl-D-glucosamine 1-phosphatase (periplasm) (EC 3.1.3.10), no gene assigned.
- H2O + UDP-N-acetyl-alpha-D-galactosamine(2-) -> N-acetyl-alpha-D-galactosamine 1-phosphate(2-) + 2 hydron + uridine 5'-monophosphate(2-) in the periplasm. UDP-N-acetyl-D-galactosamine pyrophosphohydrolase (periplasm) (EC 3.6.1.45), encoded by EKDJFMME_00478.
- N-acetyl-alpha-D-galactosamine 1-phosphate(2-) + H2O -> N-acetyl-alpha-D-galactosamine + phosphate in the periplasm. N-acetyl-D-galactosamine 1-phosphatase (periplasm) (EC 3.1.3.10), no gene assigned.
- H2O + UDP-alpha-D-glucuronate(3-) -> 1-phosphonato-alpha-D-glucuronate(3-) + 2 hydron + uridine 5'-monophosphate(2-) in the periplasm. UDP-D-glucuronate pyrophosphohydrolase (periplasm), encoded by EKDJFMME_00478.
- 1-phosphonato-alpha-D-glucuronate(3-) + H2O -> D-glucopyranuronate + phosphate in the periplasm. Glucuronate 1-phosphate phosphatase (periplasm), no gene assigned.
- H2O + lactose -> alpha-D-galactose + D-glucopyranose in the periplasm. b-galactosidase (EC 3.2.1.108, 3.2.1.23), encoded by EKDJFMME_02136.
- D-arabinopyranose <-> D-ribulose in the cytosol. L-fucose isomerase (EC 5.3.1.3), encoded by EKDJFMME_02807.
- H2O + D-ribofuranose 5-phosphate(2-) -> phosphate + D-ribofuranose in the periplasm. ribose 5-phosphate phosphatase, encoded by EKDJFMME_04062 or EKDJFMME_00383.
- H2O + uridine -> D-ribofuranose + uracil in the cytosol. Uridine hydrolase (EC 3.2.2.3), encoded by EKDJFMME_02165 or EKDJFMME_00652 or EKDJFMME_00027.
- galactarate(2-) -> 5-dehydro-4-deoxy-D-glucarate(2-) + H2O in the cytosol. galactarate dehydratase (EC 4.2.1.42), encoded by EKDJFMME_03122.
- glycerol 2-phosphate(2-) + H2O -> glycerol + phosphate in the periplasm. glycerol 2-phosphate phosphatase (periplasmic) (EC 3.1.3.19), encoded by EKDJFMME_04062 or EKDJFMME_00383.
- H2O + UDP-alpha-D-glucose(2-) -> D-glucopyranose 1-phosphate(2-) + 2 hydron + uridine 5'-monophosphate(2-) in the periplasm. UDPglucose pyrophosphohydrolase (EC 3.6.1.45, 3.6.1.8, 3.6.1.9), encoded by EKDJFMME_00478.
- D-galactonate -> 2-dehydro-3-deoxy-D-galactonate + H2O in the cytosol. galactonate dehydratase (EC 4.2.1.140, 4.2.1.6), encoded by EKDJFMME_03696.
- 2-deoxy-D-glucopyranose 6-phosphate(2-) + H2O -> 2-deoxy-D-glucopyranose + phosphate in the cytosol. 2-deoxyglucose-6-phosphatase (EC 3.1.3.68), encoded by EKDJFMME_03827 or EKDJFMME_01733 or EKDJFMME_02300 or EKDJFMME_00445.
- 6-phosphonato-beta-D-glucosyl-(1->4)-D-glucose(2-) + H2O -> D-glucopyranose 6-phosphate(2-) + D-glucopyranose in the cytosol. 6-phospho-beta-glucosidase, encoded by EKDJFMME_01740 or EKDJFMME_02720 or EKDJFMME_03724.
- D-tartrate(2-) -> H2O + oxaloacetate(2-) in the cytosol. D(-)-tartrate dehydratase (EC 4.2.1.81), encoded by EKDJFMME_04131.
- psicosyllysine(1+) <-> fructosyllysine(1+) in the cytosol. fructoselysine 3-epimerase, encoded by EKDJFMME_03368.
- c-di-GMP(2-) + H2O -> pGpG(3-) + hydron in the cytosol. cyclic bis(3->5')diguanylate phosphodiesterase, encoded by EKDJFMME_02513 or EKDJFMME_01492 or EKDJFMME_03522 or EKDJFMME_01288 or EKDJFMME_00315.
- D-xylonate <-> 2-dehydro-3-deoxy-D-arabinonate + H2O in the cytosol. D-xylonate dehydratase, encoded by EKDJFMME_00271 or EKDJFMME_04306.
- 6-phosphonatooxy-D-gluconate + H2O -> D-gluconate + phosphate in the cytosol. Phosphogluconate phosphatase, encoded by EKDJFMME_03718 or EKDJFMME_02693.
- glycerol 2-phosphate(2-) + H2O -> glycerol + phosphate in the cytosol. glycerol-2-phosphate phosphatase (EC 3.1.3.19), encoded by EKDJFMME_02544.
- 2,2'-dithiodiethanol + 2 glutathionate(1-) -> glutathione disulfide(2-) + 2 mercaptoethanol in the cytosol. 2-hydroxyethyldisulfide reductase, encoded by EKDJFMME_02991 or EKDJFMME_02309.
- D-5-phenylhydantoin + H2O -> N-carbamoyl-D-phenylglycine in the cytosol. phenylhydantoinase, encoded by EKDJFMME_02879.
- 3,4-dihydroxyphenylacetyl-CoA(4-) + H2O -> (3,4-dihydroxyphenyl)acetate + coenzyme A(4-) + hydron in the cytosol. hydroxyphenylacetyl-CoA thioesterase, encoded by EKDJFMME_01398.
- diacetylchitobiose-6'-phosphate(2-) + H2O -> acetate + N'-monoacetylchitobiose-6'-phosphate(1-) in the cytosol. chito-oligosaccharide mono-deacetylase, encoded by EKDJFMME_01739.
- H2O + N'-monoacetylchitobiose-6'-phosphate(1-) -> N-acetyl-D-glucosamine 6-phosphate(2-) + 2-ammonio-2-deoxy-D-glucopyranose in the cytosol. monoacetylchitobiose-6-phosphate hydrolase, encoded by EKDJFMME_01740.
- D-erythrose 4-phosphate(2-) + H2O -> D-erythrose + phosphate in the cytosol. erythrose-4-phosphate phosphatase, encoded by EKDJFMME_00821 or EKDJFMME_02300 or EKDJFMME_02693 or EKDJFMME_03827 or EKDJFMME_01733.
- H2O + D-ribulose 5-phosphate(2-) -> phosphate + D-ribulose in the cytosol. Ribulose-5-Phosphate Phosphatase, encoded by EKDJFMME_02300.
- 3-phosphonatooxypyruvate(3-) + H2O -> 3-hydroxypyruvate + phosphate in the cytosol. 3-phosphohydroxypyruvate phosphatase, encoded by EKDJFMME_01818.
- L-rhamnonate <-> H2O + 2-dehydro-3-deoxy-L-rhamnonate in the cytosol. L-rhamnonate dehydratase, encoded by EKDJFMME_02252.
- H2O + 3-(alpha-D-6-sulfoquinovosyl)-sn-glycerol(1-) -> glycerol + 6-sulfo-alpha-D-quinovose(1-) in the cytosol. sulfoquinovosidase, encoded by EKDJFMME_03878.
- 6-sulfo-alpha-D-quinovose(1-) -> 6-deoxy-6-sulfo-D-fructofuranose(1-) in the cytosol. sulfoquinovose isomerase, encoded by EKDJFMME_03880.
- beta-D-fructofuranose 1-phosphate(2-) + H2O -> beta-D-fructofuranose + phosphate in the cytosol. D-fructose 1-phosphate phosphatase, encoded by EKDJFMME_02693 or EKDJFMME_02300 or EKDJFMME_00821 or EKDJFMME_03701.

Genes: EKDJFMME_01615, EKDJFMME_00060, EKDJFMME_03564, EKDJFMME_03755, EKDJFMME_03929, EKDJFMME_04398, EKDJFMME_03191, EKDJFMME_02712, EKDJFMME_02981, EKDJFMME_02980, EKDJFMME_02979, EKDJFMME_00675, EKDJFMME_03589, EKDJFMME_03012, EKDJFMME_03006, EKDJFMME_00491, EKDJFMME_04276, EKDJFMME_03906, EKDJFMME_00058, EKDJFMME_04210, EKDJFMME_03583, EKDJFMME_03061, EKDJFMME_03060, EKDJFMME_03120, EKDJFMME_00757, EKDJFMME_04333, EKDJFMME_03090, EKDJFMME_03091, EKDJFMME_03523, EKDJFMME_03565, EKDJFMME_02050, EKDJFMME_00758, EKDJFMME_00344, EKDJFMME_04249, EKDJFMME_00821, EKDJFMME_00672, EKDJFMME_02553, EKDJFMME_02549, EKDJFMME_02551, EKDJFMME_02550, EKDJFMME_02552, EKDJFMME_00394, EKDJFMME_02804, EKDJFMME_01481, EKDJFMME_01239, EKDJFMME_03905, EKDJFMME_02709, EKDJFMME_02092, EKDJFMME_02226, EKDJFMME_02225, EKDJFMME_01699, EKDJFMME_03126, EKDJFMME_03131, EKDJFMME_02097, EKDJFMME_02098, EKDJFMME_01545, EKDJFMME_01523, EKDJFMME_03380, EKDJFMME_03551, EKDJFMME_01195, EKDJFMME_01193, EKDJFMME_02424, EKDJFMME_02423, EKDJFMME_01194, EKDJFMME_03697, EKDJFMME_00027, EKDJFMME_04274, EKDJFMME_01032, EKDJFMME_00674, EKDJFMME_02693, EKDJFMME_00686, EKDJFMME_01319, EKDJFMME_02171, EKDJFMME_04208, EKDJFMME_03581, EKDJFMME_04209, EKDJFMME_03582, EKDJFMME_03575, EKDJFMME_01903, EKDJFMME_03013, EKDJFMME_00202, EKDJFMME_00059, EKDJFMME_03601, EKDJFMME_03610, EKDJFMME_02807, EKDJFMME_02808, EKDJFMME_02743, EKDJFMME_02805, EKDJFMME_04076, EKDJFMME_00335, EKDJFMME_00350, EKDJFMME_00352, EKDJFMME_00347, EKDJFMME_02925, EKDJFMME_03948, EKDJFMME_03217, EKDJFMME_00348, EKDJFMME_00331, EKDJFMME_00349, EKDJFMME_02304, EKDJFMME_00730, EKDJFMME_00513, EKDJFMME_03218, EKDJFMME_02436, EKDJFMME_02165, EKDJFMME_00652, EKDJFMME_00333, EKDJFMME_03112, EKDJFMME_00368, EKDJFMME_03220, EKDJFMME_02793, EKDJFMME_02792, EKDJFMME_01417, EKDJFMME_03698, EKDJFMME_02907, EKDJFMME_03724, EKDJFMME_02720, EKDJFMME_01400, EKDJFMME_00980, EKDJFMME_01902, EKDJFMME_04396, EKDJFMME_03516, EKDJFMME_01192, EKDJFMME_00457, EKDJFMME_01805, EKDJFMME_01300, EKDJFMME_03369, EKDJFMME_01302, EKDJFMME_00755, EKDJFMME_00478, EKDJFMME_02136, EKDJFMME_04062, EKDJFMME_00383, EKDJFMME_04103, EKDJFMME_01299, EKDJFMME_01733, EKDJFMME_03701, EKDJFMME_03827, EKDJFMME_03580, EKDJFMME_02300, EKDJFMME_03367, EKDJFMME_01002, EKDJFMME_04099, EKDJFMME_04093, EKDJFMME_04094, EKDJFMME_00325, EKDJFMME_03907, EKDJFMME_03122, EKDJFMME_02924, EKDJFMME_00334, EKDJFMME_00756, EKDJFMME_03696, EKDJFMME_01303, EKDJFMME_00505, EKDJFMME_00445, EKDJFMME_00112, EKDJFMME_00901, EKDJFMME_00902, EKDJFMME_02590, EKDJFMME_03111, EKDJFMME_01740, EKDJFMME_04131, EKDJFMME_03368, EKDJFMME_02380, EKDJFMME_04371, EKDJFMME_02513, EKDJFMME_01492, EKDJFMME_03522, EKDJFMME_01288, EKDJFMME_00315, EKDJFMME_01396, EKDJFMME_01389, EKDJFMME_01395, EKDJFMME_01387, EKDJFMME_02922, EKDJFMME_00271, EKDJFMME_04306, EKDJFMME_04307, EKDJFMME_00270, EKDJFMME_03718, EKDJFMME_03880, EKDJFMME_03881, EKDJFMME_02544, EKDJFMME_02991, EKDJFMME_02309, EKDJFMME_01622, EKDJFMME_02879, EKDJFMME_01398, EKDJFMME_03247, EKDJFMME_01739, EKDJFMME_04273, EKDJFMME_01452, EKDJFMME_02250, EKDJFMME_02848, EKDJFMME_03883, EKDJFMME_03882, EKDJFMME_04107, EKDJFMME_03483, EKDJFMME_01818, EKDJFMME_02252, EKDJFMME_03878, EKDJFMME_04105, EKDJFMME_04109, EKDJFMME_04108, EKDJFMME_04110, EKDJFMME_04104, EKDJFMME_04101, EKDJFMME_02381, EKDJFMME_01393, EKDJFMME_01390, EKDJFMME_01394, EKDJFMME_01391, EKDJFMME_01392, EKDJFMME_01399, EKDJFMME_01397